Pathway: Metabolic pathways - Staphylococcus pseudintermedius ED99 (part 3 of 6)
KEGG pathway sdt01100
Organism: Staphylococcus pseudintermedius ED99 (Prokaryotes > Bacteria > Bacilli > Staphylococcus)
The steps and any description are KEGG's general ones. This genome's genes are matched to them by orthology.

[Glycine cleavage system (module M00621, complete in this genome)]
4) From the substrate of step 2: Glycine + Tetrahydrofolate <=> Ammonia + 5,10-Methylenetetrahydrofolate. Glycine + Tetrahydrofolate + NAD+ <=> 5,10-Methylenetetrahydrofolate + Ammonia + CO2 + NADH + H+ (R01221, EC 1.4.1.27). Catalysed by glycine cleavage system P protein (glycine dehydrogenase) subunit 1: gcvPA; glycine cleavage system P protein (glycine dehydrogenase) subunit 2: gcvPB; dihydrolipoyl dehydrogenase: SPSE_1282, pdhD; glycine cleavage system T protein (aminomethyltransferase): gcvT; glycine cleavage system H protein: gcvH (SPSE_1933).

[Galactose degradation, Leloir pathway, galactose => alpha-D-glucose-1P (module M00632, complete in this genome)]
1) D-Galactose <=> alpha-D-Galactose (R10619, EC 5.1.3.3). Catalysed by aldose 1-epimerase: SPSE_0480.
2) alpha-D-Galactose <=> alpha-D-Galactose 1-phosphate. ATP + alpha-D-Galactose <=> ADP + alpha-D-Galactose 1-phosphate (R01092, EC 2.7.1.6). Catalysed by galactokinase: galK (SPSE_0540).
3) alpha-D-Galactose 1-phosphate + UDP-glucose <=> UDP-alpha-D-galactose + D-Glucose 1-phosphate. UDP-glucose + alpha-D-Galactose 1-phosphate <=> D-Glucose 1-phosphate + UDP-alpha-D-galactose (R00955, EC 2.7.7.12). Catalysed by UDPglucose--hexose-1-phosphate uridylyltransferase: galT (SPSE_0542).
4) UDP-alpha-D-galactose <=> UDP-glucose. UDP-glucose <=> UDP-alpha-D-galactose (R00291, EC 5.1.3.2). Catalysed by UDP-glucose 4-epimerase: SPSE_0283, galE (SPSE_0541).

[Leucine biosynthesis, 2-oxoisovalerate => 2-oxoisocaproate (module M00432, complete in this genome)]
1) 3-Methyl-2-oxobutanoic acid + Acetyl-CoA <=> alpha-Isopropylmalate. alpha-Isopropylmalate + CoA <=> Acetyl-CoA + 3-Methyl-2-oxobutanoic acid + H2O (R01213, EC 2.3.3.13). Catalysed by 2-isopropylmalate synthase: leuA (SPSE_0772).
2) alpha-Isopropylmalate => (2R,3S)-3-Isopropylmalate. alpha-Isopropylmalate <=> 2-Isopropylmaleate + H2O (R03968, EC 4.2.1.33). Catalysed by 3-isopropylmalate/(R)-2-methylmalate dehydratase large subunit: leuC (SPSE_0770); 3-isopropylmalate/(R)-2-methylmalate dehydratase small subunit: leuD (SPSE_0769). Then: (2R,3S)-3-Isopropylmalate <=> 2-Isopropylmaleate + H2O (R04001, EC 4.2.1.33). Catalysed by 3-isopropylmalate/(R)-2-methylmalate dehydratase large subunit: leuC; 3-isopropylmalate/(R)-2-methylmalate dehydratase small subunit: leuD.
3) (2R,3S)-3-Isopropylmalate <=> 4-Methyl-2-oxopentanoate. (2R,3S)-3-Isopropylmalate + NAD+ <=> (2S)-2-Isopropyl-3-oxosuccinate + NADH + H+ (R04426, EC 1.1.1.85). Catalysed by 3-isopropylmalate dehydrogenase: leuB (SPSE_0771). Then: 4-Methyl-2-oxopentanoate + CO2 <=> (2S)-2-Isopropyl-3-oxosuccinate (R01652). Non-enzymatic.

[Fatty acid biosynthesis, initiation (module M00082, complete in this genome)]
1) Acetyl-CoA <=> Malonyl-CoA. ATP + Acetyl-CoA + HCO3- <=> ADP + Orthophosphate + Malonyl-CoA (R00742, EC 6.4.1.2). Catalysed by acetyl-CoA carboxylase, biotin carboxylase subunit: SPSE_1187, accC (SPSE_1271); acetyl-CoA carboxylase carboxyl transferase subunit alpha: accA (SPSE_1102); acetyl-CoA carboxylase carboxyl transferase subunit beta: accD (SPSE_1101); acetyl-CoA carboxylase biotin carboxyl carrier protein: SPSE_1186, accB (SPSE_1270).
2) Malonyl-CoA <=> Malonyl-[acyl-carrier protein]. Malonyl-CoA + Acyl-carrier protein <=> CoA + Malonyl-[acyl-carrier protein] (R01626, EC 2.3.1.39). Catalysed by [acyl-carrier-protein] S-malonyltransferase: fabD (SPSE_1570).
3) From the substrate of step 1: Acetyl-CoA <=> Acetyl-[acyl-carrier protein]. Reaction R01624. No gene is listed for this step.
4) Acetyl-[acyl-carrier protein] + Malonyl-[acyl-carrier protein] <=> Acetoacetyl-[acp]. Reaction R04355 (fabF), as in step 1 of module M00083.
- Alternative to steps 3-4: Acetyl-CoA + Malonyl-[acyl-carrier protein] <=> Acetoacetyl-[acp]. Acetyl-CoA + Malonyl-[acyl-carrier protein] <=> Acetoacetyl-[acp] + CoA + CO2 (R10707, EC 2.3.1.180). Catalysed by 3-oxoacyl-[acyl-carrier-protein] synthase III: fabH (SPSE_1857).

[Proline metabolism (module M00972, complete in this genome)]
1) L-Ornithine <=> L-Glutamate 5-semialdehyde. L-Ornithine + 2-Oxoglutarate <=> L-Glutamate 5-semialdehyde + L-Glutamate (R00667, EC 2.6.1.13). Catalysed by ornithine--oxo-acid transaminase: rocD (SPSE_1878).
2) L-Glutamate 5-semialdehyde <=> (S)-1-Pyrroline-5-carboxylate. L-Glutamate 5-semialdehyde <=> (S)-1-Pyrroline-5-carboxylate + H2O (R03314). Non-enzymatic.
3) (S)-1-Pyrroline-5-carboxylate <=> L-Proline. L-Proline + NAD+ <=> (S)-1-Pyrroline-5-carboxylate + NADH + H+ (R01248, EC 1.5.1.2). Catalysed by pyrroline-5-carboxylate reductase: proC (SPSE_1297). Alternatively: L-Proline + NADP+ <=> (S)-1-Pyrroline-5-carboxylate + NADPH + H+ (R01251, EC 1.5.1.2). Catalysed by pyrroline-5-carboxylate reductase: proC.
4) L-Proline <=> (S)-1-Pyrroline-5-carboxylate. L-Proline + Quinone <=> (S)-1-Pyrroline-5-carboxylate + Hydroquinone (R01253, EC 1.5.5.2). Catalysed by proline dehydrogenase: putA (SPSE_1026).

[Thiamine salvage pathway, HMP/HET => TMP (module M00899, complete in this genome)]
1) 5-(2-Hydroxyethyl)-4-methylthiazole <=> 4-Methyl-5-(2-phosphooxyethyl)thiazole. ATP + 5-(2-Hydroxyethyl)-4-methylthiazole <=> ADP + 4-Methyl-5-(2-phosphooxyethyl)thiazole (R04448, EC 2.7.1.50). Catalysed by hydroxyethylthiazole kinase: thiM (SPSE_0734).
2) New starting compound: 4-Amino-5-hydroxymethyl-2-methylpyrimidine <=> 4-Amino-2-methyl-5-(phosphooxymethyl)pyrimidine. ATP + 4-Amino-5-hydroxymethyl-2-methylpyrimidine <=> ADP + 4-Amino-2-methyl-5-(phosphooxymethyl)pyrimidine (R03471, EC 2.7.1.49). Catalysed by hydroxymethylpyrimidine/phosphomethylpyrimidine kinase: thiD (SPSE_0733).
3) 4-Amino-2-methyl-5-(phosphooxymethyl)pyrimidine <=> 4-Amino-5-hydroxymethyl-2-methylpyrimidine diphosphate. ATP + 4-Amino-2-methyl-5-(phosphooxymethyl)pyrimidine <=> ADP + 4-Amino-5-hydroxymethyl-2-methylpyrimidine diphosphate (R04509, EC 2.7.4.7). Catalysed by hydroxymethylpyrimidine/phosphomethylpyrimidine kinase: thiD.
4) 4-Amino-5-hydroxymethyl-2-methylpyrimidine diphosphate + 4-Methyl-5-(2-phosphooxyethyl)thiazole <=> Thiamin monophosphate. 4-Amino-5-hydroxymethyl-2-methylpyrimidine diphosphate + 4-Methyl-5-(2-phosphooxyethyl)thiazole <=> Diphosphate + Thiamin monophosphate (R03223, EC 2.5.1.3). Catalysed by thiamine-phosphate pyrophosphorylase: thiE (SPSE_0735).

[C10-C20 isoprenoid biosynthesis, bacteria (module M00364, complete in this genome)]
1) Dimethylallyl diphosphate + Isopentenyl diphosphate <=> Geranyl diphosphate. Dimethylallyl diphosphate + Isopentenyl diphosphate <=> Diphosphate + Geranyl diphosphate (R01658, EC 2.5.1.1). Catalysed by geranylgeranyl diphosphate synthase, type II: ispA (SPSE_1276).
2) Geranyl diphosphate + Isopentenyl diphosphate <=> trans,trans-Farnesyl diphosphate. Geranyl diphosphate + Isopentenyl diphosphate <=> Diphosphate + trans,trans-Farnesyl diphosphate (R02003, EC 2.5.1.10). Catalysed by geranylgeranyl diphosphate synthase, type II: ispA.
3) trans,trans-Farnesyl diphosphate + Isopentenyl diphosphate <=> Geranylgeranyl diphosphate. trans,trans-Farnesyl diphosphate + Isopentenyl diphosphate <=> Diphosphate + Geranylgeranyl diphosphate (R02061, EC 2.5.1.29). Catalysed by geranylgeranyl diphosphate synthase, type II: ispA.

[UDP-Glc biosynthesis, Glc => UDP-Glc (module M00549, complete in this genome)]
1) alpha-D-Glucose <=> alpha-D-Glucose 6-phosphate. Reaction R01786 (glk), as in step 1 of module M00001.
2) alpha-D-Glucose 6-phosphate <=> D-Glucose 1-phosphate. D-Glucose 1-phosphate <=> alpha-D-Glucose 6-phosphate (R00959, EC 5.4.2.2). Catalysed by phosphoglucomutase: pgcA (SPSE_1757).
3) D-Glucose 1-phosphate <=> UDP-glucose. UTP + D-Glucose 1-phosphate <=> Diphosphate + UDP-glucose (R00289, EC 2.7.7.9). Catalysed by UTP--glucose-1-phosphate uridylyltransferase: galU (SPSE_0217).

[Betaine biosynthesis, choline => betaine (module M00555, complete in this genome)]
1) Choline <=> Betaine aldehyde. Choline + Acceptor <=> Betaine aldehyde + Reduced acceptor (R01025, EC 1.1.99.1). Catalysed by choline dehydrogenase: betA (SPSE_0241).
2) Betaine aldehyde <=> Betaine. Betaine aldehyde + NAD+ + H2O <=> Betaine + NADH + 2 H+ (R02565, EC 1.2.1.8). Catalysed by betaine-aldehyde dehydrogenase: betB (SPSE_0240). Alternatively: Betaine aldehyde + NADP+ + H2O <=> Betaine + NADPH + 2 H+ (R02566, EC 1.2.1.8). Catalysed by betaine-aldehyde dehydrogenase: betB.

[Pyruvate oxidation, pyruvate => acetyl-CoA (module M00307, complete in this genome)]
1) Pyruvate + Thiamin diphosphate => 2-(alpha-Hydroxyethyl)thiamine diphosphate. Pyruvate + Thiamin diphosphate <=> 2-(alpha-Hydroxyethyl)thiamine diphosphate + CO2 (R00014, EC 1.2.4.1, 2.2.1.6). Catalysed by pyruvate dehydrogenase E1 component subunit alpha: pdhA (SPSE_1698); pyruvate dehydrogenase E1 component subunit beta: pdhB (SPSE_1697); acetolactate synthase I/II/III large subunit: ilvB; acetolactate synthase I/III small subunit: ilvN.
2) 2-(alpha-Hydroxyethyl)thiamine diphosphate + Enzyme N6-(lipoyl)lysine <=> [Dihydrolipoyllysine-residue acetyltransferase] S-acetyldihydrolipoyllysine + Thiamin diphosphate (R03270, EC 1.2.4.1). Catalysed by pyruvate dehydrogenase E1 component subunit alpha: pdhA; pyruvate dehydrogenase E1 component subunit beta: pdhB.
3) [Dihydrolipoyllysine-residue acetyltransferase] S-acetyldihydrolipoyllysine => Acetyl-CoA + Enzyme N6-(dihydrolipoyl)lysine. Acetyl-CoA + Enzyme N6-(dihydrolipoyl)lysine <=> CoA + [Dihydrolipoyllysine-residue acetyltransferase] S-acetyldihydrolipoyllysine (R02569, EC 2.3.1.12). Catalysed by pyruvate dehydrogenase E2 component (dihydrolipoyllysine-residue acetyltransferase): pdhC (SPSE_1696).
- Alternative to steps 1-3: Pyruvate <=> Acetyl-CoA. Pyruvate + CoA + NAD+ <=> Acetyl-CoA + CO2 + NADH + H+ (R00209, EC 1.2.1.104). Catalysed by pyruvate dehydrogenase E1 component subunit alpha: pdhA; pyruvate dehydrogenase E1 component subunit beta: pdhB; dihydrolipoyl dehydrogenase: SPSE_1282, pdhD; pyruvate dehydrogenase E2 component (dihydrolipoyllysine-residue acetyltransferase): pdhC. Alternatively: 2 Reduced ferredoxin + Acetyl-CoA + CO2 + 2 H+ <=> 2 Oxidized ferredoxin + Pyruvate + CoA (R01196, EC 1.2.7.11). Catalysed by 2-oxoglutarate/2-oxoacid ferredoxin oxidoreductase subunit alpha: SPSE_1485; 2-oxoglutarate/2-oxoacid ferredoxin oxidoreductase subunit beta: SPSE_1484.
4) Enzyme N6-(dihydrolipoyl)lysine <=> Enzyme N6-(lipoyl)lysine. Reaction R07618 (SPSE_1282, pdhD), as in step 6 of module M00009.

[Arginine biosynthesis, ornithine => arginine (module M00844, complete in this genome)]
1) Carbamoyl phosphate + L-Ornithine <=> L-Citrulline. Carbamoyl phosphate + L-Ornithine <=> Orthophosphate + L-Citrulline (R01398, EC 2.1.3.3). Catalysed by ornithine carbamoyltransferase: arcB-1 (SPSE_0062), arcB-2 (SPSE_0242).
2) L-Citrulline + L-Aspartate <=> N-(L-Arginino)succinate. ATP + L-Citrulline + L-Aspartate <=> AMP + Diphosphate + N-(L-Arginino)succinate (R01954, EC 6.3.4.5). Catalysed by argininosuccinate synthase: argG (SPSE_1874).
3) N-(L-Arginino)succinate <=> L-Arginine + Fumarate. N-(L-Arginino)succinate <=> Fumarate + L-Arginine (R01086, EC 4.3.2.1). Catalysed by argininosuccinate lyase: argH (SPSE_1875).

[Staphyloferrin A biosynthesis, L-ornithine => staphyloferrin A (module M00876, complete in this genome)]
1) L-Ornithine <=> D-Ornithine (R00672, EC 5.1.1.12). Catalysed by ornithine racemase: SPSE_0635.
2) D-Ornithine + Citrate <=> N5-Citryl-D-ornithine. D-Ornithine + Citrate + ATP <=> N5-Citryl-D-ornithine + AMP + Diphosphate (R12353, EC 6.3.2.58). Catalysed by D-ornithine---citrate ligase: SPSE_0632.
3) N5-Citryl-D-ornithine + Citrate <=> Staphyloferrin A. N5-Citryl-D-ornithine + Citrate + ATP <=> Staphyloferrin A + AMP + Diphosphate (R12354, EC 6.3.2.57). Catalysed by staphyloferrin A synthase: SPSE_0634.

[Lipoic acid biosynthesis, animals and bacteria, octanoyl-ACP => dihydrolipoyl-H => dihydrolipoyl-E2 (module M00883, complete in this genome)]
1) Octanoyl-[acp] <=> [Glycine cleavage system H]-N6-octanoyl-L-lysine. Octanoyl-[acp] + Glycine cleavage system H <=> [Glycine cleavage system H]-N6-octanoyl-L-lysine + Acyl-carrier protein (R12428, EC 2.3.1.181). Catalysed by lipoyl(octanoyl) transferase: SPSE_1265.
2) [Glycine cleavage system H]-N6-octanoyl-L-lysine <=> Dihydrolipoylprotein. [Glycine cleavage system H]-N6-octanoyl-L-lysine + [Fe-S] cluster scaffold protein carrying a [4Fe-4S]2+ cluster + 2 S-Adenosyl-L-methionine + 2 Reduced [2Fe-2S] ferredoxin + 8 H+ <=> Dihydrolipoylprotein + [Fe-S] cluster scaffold protein + 2 Hydrogen sulfide + 4 Fe2+ + 2 L-Methionine + 2 5'-Deoxyadenosine + 2 Oxidized [2Fe-2S] ferredoxin (R12424, EC 2.8.1.8). Catalysed by lipoyl synthase: lipA (SPSE_1909).
3) Dihydrolipoylprotein <=> Enzyme N6-(dihydrolipoyl)lysine. Dihydrolipoylprotein + Lipoyl-carrier protein E2 <=> Glycine cleavage system H + Enzyme N6-(dihydrolipoyl)lysine (R12432, EC 2.3.1.204). Catalysed by lipoyl-[GcvH]:protein N-lipoyltransferase: SPSE_2176.

[Staphylopine biosynthesis, L-histidine => staphylopine (module M00949, complete in this genome)]
1) L-Histidine <=> D-Histidine (R12313, EC 5.1.1.24). Catalysed by histidine racemase: SPSE_2401.
2) D-Histidine <=> (2S)-2-Amino-4-{[(1R)-1-carboxy-2-(1H-imidazol-4-yl)ethyl]amino}butanoate. S-Adenosyl-L-methionine + D-Histidine <=> (2S)-2-Amino-4-{[(1R)-1-carboxy-2-(1H-imidazol-4-yl)ethyl]amino}butanoate + 5'-Methylthioadenosine (R12341, EC 2.5.1.152). Catalysed by histidine 2-aminobutanoyltransferase: SPSE_2400.
3) (2S)-2-Amino-4-{[(1R)-1-carboxy-2-(1H-imidazol-4-yl)ethyl]amino}butanoate <=> Staphylopine. Staphylopine + NADP+ + H2O <=> (2S)-2-Amino-4-{[(1R)-1-carboxy-2-(1H-imidazol-4-yl)ethyl]amino}butanoate + Pyruvate + NADPH + H+ (R12237, EC 1.5.1.52). Catalysed by staphylopine/pseudopaline/yersinopine dehydrogenase: SPSE_2399.

[Cysteine biosynthesis, serine => cysteine (module M00021, complete in this genome)]
1) L-Serine <=> O-Acetyl-L-serine. L-Serine + Acetyl-CoA <=> O-Acetyl-L-serine + CoA (R00586, EC 2.3.1.30). Catalysed by serine O-acetyltransferase: cysE (SPSE_2258).
2) O-Acetyl-L-serine + Hydrogen sulfide <=> L-Cysteine. O-Acetyl-L-serine + Hydrogen sulfide <=> L-Cysteine + Acetate (R00897, EC 2.5.1.47). Catalysed by cysteine synthase: cysK (SPSE_2298).

[Phosphate acetyltransferase-acetate kinase pathway, acetyl-CoA => acetate (module M00579, complete in this genome)]
1) Acetyl-CoA <=> Acetyl phosphate. Acetyl-CoA + Orthophosphate <=> CoA + Acetyl phosphate (R00230, EC 2.3.1.8). Catalysed by phosphate acetyltransferase: pta (SPSE_2175).
2) Acetyl phosphate <=> Acetate. ATP + Acetate <=> ADP + Acetyl phosphate (R00315, EC 2.7.2.1). Catalysed by acetate kinase: ackA (SPSE_1090).

[UDP-ManNAcA biosynthesis, UDP-GlcNAc => UDP-ManNAcA (module M01014, complete in this genome)]
1) UDP-N-acetyl-alpha-D-glucosamine <=> UDP-N-acetyl-D-mannosamine (R00420, EC 5.1.3.14). Catalysed by UDP-N-acetylglucosamine 2-epimerase (non-hydrolysing): SPSE_0715.
2) UDP-N-acetyl-D-mannosamine <=> UDP-N-acetyl-D-mannosaminouronate. UDP-N-acetyl-D-mannosamine + 2 NAD+ + H2O <=> UDP-N-acetyl-D-mannosaminouronate + 2 NADH + 2 H+ (R03317, EC 1.1.1.336). Catalysed by UDP-N-acetyl-D-mannosaminuronic acid dehydrogenase: SPSE_1756.

[Reductive citrate cycle (Arnon-Buchanan cycle) (module M00173, partly present)]
1) Acetyl-CoA <=> Pyruvate. Reaction R01196 (SPSE_1485, SPSE_1484), as in the alternative to steps 1-3 of module M00307.
2) Pyruvate <=> Phosphoenolpyruvate. ATP + Pyruvate + Orthophosphate <=> AMP + Phosphoenolpyruvate + Diphosphate (R00206, EC 2.7.9.1). Catalysed by pyruvate, orthophosphate dikinase: ppdK (SPSE_2368).
3) Phosphoenolpyruvate <=> Oxaloacetate. Reaction R00345. No gene is listed for this step.
- Alternative to steps 2-3: Pyruvate <=> Oxaloacetate. ATP + Pyruvate + HCO3- <=> ADP + Orthophosphate + Oxaloacetate (R00344, EC 6.4.1.1). Catalysed by pyruvate carboxylase: pyc (SPSE_1675).
4) Oxaloacetate <=> (S)-Malate. Reaction R00342 (mdh), as in step 10 of module M00009.
5) (S)-Malate <=> Fumarate. Reaction R01082 (fumC), as in step 9 of module M00009.
6) Fumarate <=> Succinate. Reaction R02164 (sdhA, sdhB, sdhC), as in step 8 of module M00009.
7) Succinate <=> Succinyl-CoA. Reaction R00405 (sucD, sucC), as in step 7 of module M00009.
8) Succinyl-CoA <=> 2-Oxoglutarate. Reaction R01197 (SPSE_1485, SPSE_1484), as in the alternative to steps 4-5 of module M00009.
9) 2-Oxoglutarate <=> Isocitrate. Reaction R00267 (icd), as in step 3 of module M00009.
10) Isocitrate <=> cis-Aconitate. Reaction R01900 (acnA), as in step 2 of module M00009.
11) cis-Aconitate <=> Citrate. Reaction R01325 (acnA), as in step 2 of module M00009.
12) Citrate <=> (3S)-Citryl-CoA. Reaction R01322. No gene is listed for this step.
13) (3S)-Citryl-CoA <=> Oxaloacetate + Acetyl-CoA. Reaction R00354. No gene is listed for this step.

[Histidine biosynthesis, PRPP => histidine (module M00026, partly present)]
1) 5-Phospho-alpha-D-ribose 1-diphosphate <=> 1-(5-Phospho-D-ribosyl)-ATP. 1-(5-Phospho-D-ribosyl)-ATP + Diphosphate <=> ATP + 5-Phospho-alpha-D-ribose 1-diphosphate (R01071, EC 2.4.2.17). Catalysed by ATP phosphoribosyltransferase: hisG (SPSE_0250).
2) 1-(5-Phospho-D-ribosyl)-ATP <=> Phosphoribosyl-AMP. 1-(5-Phospho-D-ribosyl)-ATP + H2O <=> Phosphoribosyl-AMP + Diphosphate (R04035, EC 3.6.1.31). Catalysed by phosphoribosyl-AMP cyclohydrolase / phosphoribosyl-ATP pyrophosphohydrolase: hisIE (SPSE_0243).
3) Phosphoribosyl-AMP <=> 5-(5-Phospho-D-ribosylaminoformimino)-1-(5-phosphoribosyl)-imidazole-4-carboxamide. Phosphoribosyl-AMP + H2O <=> 5-(5-Phospho-D-ribosylaminoformimino)-1-(5-phosphoribosyl)-imidazole-4-carboxamide (R04037, EC 3.5.4.19). Catalysed by phosphoribosyl-AMP cyclohydrolase / phosphoribosyl-ATP pyrophosphohydrolase: hisIE.
4) 5-(5-Phospho-D-ribosylaminoformimino)-1-(5-phosphoribosyl)-imidazole-4-carboxamide <=> N-(5'-Phospho-D-1'-ribulosylformimino)-5-amino-1-(5''-phospho-D-ribosyl)-4-imidazolecarboxamide (R04640, EC 5.3.1.16). Catalysed by phosphoribosylformimino-5-aminoimidazole carboxamide ribotide isomerase: hisA (SPSE_0245).
5) N-(5'-Phospho-D-1'-ribulosylformimino)-5-amino-1-(5''-phospho-D-ribosyl)-4-imidazolecarboxamide <=> D-erythro-1-(Imidazol-4-yl)glycerol 3-phosphate. N-(5'-Phospho-D-1'-ribulosylformimino)-5-amino-1-(5''-phospho-D-ribosyl)-4-imidazolecarboxamide + L-Glutamine <=> D-erythro-1-(Imidazol-4-yl)glycerol 3-phosphate + 1-(5'-Phosphoribosyl)-5-amino-4-imidazolecarboxamide + L-Glutamate (R04558, EC 4.3.2.10). Catalysed by imidazole glycerol-phosphate synthase subunit HisF: hisF (SPSE_0244); imidazole glycerol-phosphate synthase subunit HisH: hisH (SPSE_0246).
6) D-erythro-1-(Imidazol-4-yl)glycerol 3-phosphate <=> 3-(Imidazol-4-yl)-2-oxopropyl phosphate. D-erythro-1-(Imidazol-4-yl)glycerol 3-phosphate <=> 3-(Imidazol-4-yl)-2-oxopropyl phosphate + H2O (R03457, EC 4.2.1.19). Catalysed by imidazoleglycerol-phosphate dehydratase: hisB (SPSE_0247).
7) 3-(Imidazol-4-yl)-2-oxopropyl phosphate <=> L-Histidinol phosphate. L-Histidinol phosphate + 2-Oxoglutarate <=> 3-(Imidazol-4-yl)-2-oxopropyl phosphate + L-Glutamate (R03243, EC 2.6.1.9). Catalysed by histidinol-phosphate aminotransferase: hisC (SPSE_0248), SPSE_2019.
8) L-Histidinol phosphate <=> L-Histidinol. Reaction R03013. No gene is listed for this step.
9) L-Histidinol <=> L-Histidinal. L-Histidinol + NAD+ <=> L-Histidinal + NADH + H+ (R03012, EC 1.1.1.23). Catalysed by histidinol dehydrogenase: hisD (SPSE_0249).
10) L-Histidinal <=> L-Histidine. L-Histidinal + H2O + NAD+ <=> L-Histidine + NADH + H+ (R01163, EC 1.1.1.23). Catalysed by histidinol dehydrogenase: hisD.

[Heme biosynthesis, plants and bacteria, glutamate => heme (module M00121, partly present)]
1) L-Glutamate <=> L-Glutamyl-tRNA(Glu). tRNA(Glu) + L-Glutamate + ATP <=> L-Glutamyl-tRNA(Glu) + Diphosphate + AMP (R05578, EC 6.1.1.24). Catalysed by nondiscriminating glutamyl-tRNA synthetase: gltX (SPSE_2259).
2) L-Glutamyl-tRNA(Glu) <=> (S)-4-Amino-5-oxopentanoate. Reaction R04109 (hemA), as in step 1 of module M00926.
3) (S)-4-Amino-5-oxopentanoate <=> 5-Aminolevulinate. Reaction R02272 (hemL2, hemL1), as in step 2 of module M00926.
4) 5-Aminolevulinate <=> Porphobilinogen. Reaction R00036 (hemB), as in step 3 of module M00926.
5) Porphobilinogen <=> Hydroxymethylbilane. Reaction R00084 (hemC), as in step 4 of module M00926.
6) Hydroxymethylbilane <=> Uroporphyrinogen III. Reaction R03165 (hemD), as in step 5 of module M00926.
7) Uroporphyrinogen III <=> Coproporphyrinogen III. Reaction R03197 (hemE), as in step 6 of module M00926.
8) Coproporphyrinogen III <=> Protoporphyrinogen IX. Reaction R03220 or R06895. No gene is listed for this step.
9) Protoporphyrinogen IX <=> Protoporphyrin. Protoporphyrinogen IX + 3 Oxygen <=> Protoporphyrin + 3 Hydrogen peroxide (R03222, EC 1.3.3.4). Catalysed by protoporphyrinogen/coproporphyrinogen III oxidase: hemG.
10) Protoporphyrin <=> Heme. Protoporphyrin + Fe2+ <=> Heme + 2 H+ (R00310, EC 4.98.1.1). Catalysed by protoporphyrin/coproporphyrin ferrochelatase: hemH.

[Lysine biosynthesis, acetyl-DAP pathway, aspartate => lysine (module M00525, partly present)]
1) L-Aspartate <=> 4-Phospho-L-aspartate. Reaction R00480 (SPSE_1444), as in step 1 of module M00017.
2) 4-Phospho-L-aspartate <=> L-Aspartate 4-semialdehyde. Reaction R02291 (asd), as in step 2 of module M00017.
3) L-Aspartate 4-semialdehyde <=> (2S,4S)-4-Hydroxy-2,3,4,5-tetrahydrodipicolinate. L-Aspartate 4-semialdehyde + Pyruvate <=> (2S,4S)-4-Hydroxy-2,3,4,5-tetrahydrodipicolinate + H2O (R10147, EC 4.3.3.7). Catalysed by 4-hydroxy-tetrahydrodipicolinate synthase: dapA (SPSE_1394).
4) (2S,4S)-4-Hydroxy-2,3,4,5-tetrahydrodipicolinate <=> 2,3,4,5-Tetrahydrodipicolinate. 2,3,4,5-Tetrahydrodipicolinate + NAD+ + H2O <=> (2S,4S)-4-Hydroxy-2,3,4,5-tetrahydrodipicolinate + NADH + H+ (R04198, EC 1.17.1.8). Catalysed by 4-hydroxy-tetrahydrodipicolinate reductase: dapB (SPSE_1393). Alternatively: 2,3,4,5-Tetrahydrodipicolinate + NADP+ + H2O <=> (2S,4S)-4-Hydroxy-2,3,4,5-tetrahydrodipicolinate + NADPH + H+ (R04199, EC 1.17.1.8). Catalysed by 4-hydroxy-tetrahydrodipicolinate reductase: dapB.
5) 2,3,4,5-Tetrahydrodipicolinate <=> N-Acetyl-L-2-amino-6-oxopimelate. 2,3,4,5-Tetrahydrodipicolinate + Acetyl-CoA + H2O <=> N-Acetyl-L-2-amino-6-oxopimelate + CoA (R04364, EC 2.3.1.89). Catalysed by tetrahydrodipicolinate N-acetyltransferase: dapD (SPSE_1392).
6) N-Acetyl-L-2-amino-6-oxopimelate <=> N6-Acetyl-LL-2,6-diaminoheptanedioate. N6-Acetyl-LL-2,6-diaminoheptanedioate + 2-Oxoglutarate <=> N-Acetyl-L-2-amino-6-oxopimelate + L-Glutamate (R04467, EC 2.6.1.-). Catalysed by aminotransferase: SPSE_0148, SPSE_1765.
7) N6-Acetyl-LL-2,6-diaminoheptanedioate <=> LL-2,6-Diaminoheptanedioate. Reaction R02733. No gene is listed for this step.
8) LL-2,6-Diaminoheptanedioate <=> meso-2,6-Diaminoheptanedioate. Reaction R02735. No gene is listed for this step.
9) meso-2,6-Diaminoheptanedioate <=> L-Lysine. meso-2,6-Diaminoheptanedioate <=> L-Lysine + CO2 (R00451, EC 4.1.1.20). Catalysed by diaminopimelate decarboxylase: lysA (SPSE_1389).

[Pimeloyl-ACP biosynthesis, BioC-BioH pathway, malonyl-ACP => pimeloyl-ACP (module M00572, partly present)]
1) Malonyl-[acyl-carrier protein] <=> Malonyl-[acp] methyl ester. Reaction R09543. No gene is listed for this step.
2) Malonyl-[acp] methyl ester <=> 3-Ketoglutaryl-[acp] methyl ester. Malonyl-[acp] methyl ester + Malonyl-[acyl-carrier protein] <=> 3-Ketoglutaryl-[acp] methyl ester + CO2 + Acyl-carrier protein (R10115, EC 2.3.1.179). Catalysed by 3-oxoacyl-[acyl-carrier-protein] synthase II: fabF.
3) 3-Ketoglutaryl-[acp] methyl ester <=> 3-Hydroxyglutaryl-[acp] methyl ester. 3-Ketoglutaryl-[acp] methyl ester + NADPH + H+ <=> 3-Hydroxyglutaryl-[acp] methyl ester + NADP+ (R10116, EC 1.1.1.100). Catalysed by 3-oxoacyl-[acyl-carrier protein] reductase: SPSE_1498, fabG.
4) 3-Hydroxyglutaryl-[acp] methyl ester <=> Enoylglutaryl-[acp] methyl ester. 3-Hydroxyglutaryl-[acp] methyl ester <=> Enoylglutaryl-[acp] methyl ester + H2O (R10117, EC 4.2.1.59). Catalysed by 3-hydroxyacyl-[acyl-carrier-protein] dehydratase: fabZ.
5) Enoylglutaryl-[acp] methyl ester <=> Glutaryl-[acp] methyl ester. Enoylglutaryl-[acp] methyl ester + NADPH + H+ <=> Glutaryl-[acp] methyl ester + NADP+ (R10118, EC 1.3.1.10). Catalysed by enoyl-[acyl-carrier protein] reductase I: fabI.
6) Glutaryl-[acp] methyl ester <=> 3-Ketopimeloyl-[acp] methyl ester. Glutaryl-[acp] methyl ester + Malonyl-[acyl-carrier protein] <=> 3-Ketopimeloyl-[acp] methyl ester + CO2 + Acyl-carrier protein (R10119, EC 2.3.1.179). Catalysed by 3-oxoacyl-[acyl-carrier-protein] synthase II: fabF.
7) 3-Ketopimeloyl-[acp] methyl ester <=> 3-Hydroxypimeloyl-[acp] methyl ester. 3-Ketopimeloyl-[acp] methyl ester + NADPH + H+ <=> 3-Hydroxypimeloyl-[acp] methyl ester + NADP+ (R10120, EC 1.1.1.100). Catalysed by 3-oxoacyl-[acyl-carrier protein] reductase: SPSE_1498, fabG.
8) 3-Hydroxypimeloyl-[acp] methyl ester <=> Enoylpimeloyl-[acp] methyl ester. 3-Hydroxypimeloyl-[acp] methyl ester <=> Enoylpimeloyl-[acp] methyl ester + H2O (R10121, EC 4.2.1.59). Catalysed by 3-hydroxyacyl-[acyl-carrier-protein] dehydratase: fabZ.
9) Enoylpimeloyl-[acp] methyl ester <=> Pimeloyl-[acyl-carrier protein] methyl ester. Enoylpimeloyl-[acp] methyl ester + NADPH + H+ <=> Pimeloyl-[acyl-carrier protein] methyl ester + NADP+ (R10122, EC 1.3.1.10). Catalysed by enoyl-[acyl-carrier protein] reductase I: fabI.
10) Pimeloyl-[acyl-carrier protein] methyl ester <=> Pimeloyl-[acyl-carrier protein]. Reaction R09725. No gene is listed for this step.

[Thiamine biosynthesis, prokaryotes, AIR (+ DXP/glycine) => TMP/TPP (module M00895, partly present)]
1) Sulfur-carrier protein <=> Adenylyl-[sulfur-carrier protein]. Sulfur-carrier protein + ATP <=> Adenylyl-[sulfur-carrier protein] + Diphosphate (R07459, EC 2.7.7.73). Catalysed by sulfur carrier protein ThiS adenylyltransferase: SPSE_2076.
2) Adenylyl-[sulfur-carrier protein] <=> Thiocarboxy-[sulfur-carrier protein]. [Enzyme]-S-sulfanylcysteine + Adenylyl-[sulfur-carrier protein] + Reduced acceptor <=> AMP + Thiocarboxy-[sulfur-carrier protein] + [Enzyme]-cysteine + Acceptor (R07461, EC 2.8.1.4). Catalysed by tRNA uracil 4-sulfurtransferase: thiI (SPSE_1084).
3) New starting compound: Glycine <=> Iminoglycine. Glycine + Oxygen <=> Iminoglycine + Hydrogen peroxide (R07463, EC 1.4.3.19). Catalysed by glycine oxidase: SPSE_2447.
4) 1-Deoxy-D-xylulose 5-phosphate + Iminoglycine + Thiocarboxy-[sulfur-carrier protein] <=> 2-[(2R,5Z)-2-Carboxy-4-methylthiazol-5(2H)-ylidene]ethyl phosphate. 1-Deoxy-D-xylulose 5-phosphate + Iminoglycine + Thiocarboxy-[sulfur-carrier protein] <=> 2-[(2R,5Z)-2-Carboxy-4-methylthiazol-5(2H)-ylidene]ethyl phosphate + Sulfur-carrier protein + 2 H2O (R10247, EC 2.8.1.10). Catalysed by thiazole synthase: thiG (SPSE_2077).
5) 2-[(2R,5Z)-2-Carboxy-4-methylthiazol-5(2H)-ylidene]ethyl phosphate <=> 2-(2-Carboxy-4-methylthiazol-5-yl)ethyl phosphate (R09977, EC 5.3.99.10). Catalysed by thiazole tautomerase (transcriptional regulator TenI): SPSE_2079.
6) New starting compound: Aminoimidazole ribotide <=> 4-Amino-2-methyl-5-(phosphooxymethyl)pyrimidine. Aminoimidazole ribotide + S-Adenosyl-L-methionine <=> 4-Amino-2-methyl-5-(phosphooxymethyl)pyrimidine + 5'-Deoxyadenosine + L-Methionine + Formate + CO (R03472, EC 4.1.99.17). Catalysed by phosphomethylpyrimidine synthase: thiC (SPSE_0227).
7) 4-Amino-2-methyl-5-(phosphooxymethyl)pyrimidine <=> 4-Amino-5-hydroxymethyl-2-methylpyrimidine diphosphate. Reaction R04509 (thiD), as in step 3 of module M00899.
8) 4-Amino-5-hydroxymethyl-2-methylpyrimidine diphosphate + 2-(2-Carboxy-4-methylthiazol-5-yl)ethyl phosphate <=> Thiamin monophosphate. 4-Amino-5-hydroxymethyl-2-methylpyrimidine diphosphate + 2-(2-Carboxy-4-methylthiazol-5-yl)ethyl phosphate <=> Thiamin monophosphate + Diphosphate + CO2 (R10712, EC 2.5.1.3). Catalysed by thiamine-phosphate pyrophosphorylase: thiE.
9) Thiamin monophosphate <=> Thiamin diphosphate. Reaction R00617. No gene is listed for this step.

[Siroheme biosynthesis, glutamyl-tRNA => siroheme (module M00846, partly present)]
1) L-Glutamyl-tRNA(Glu) <=> (S)-4-Amino-5-oxopentanoate. Reaction R04109 (hemA), as in step 1 of module M00926.
2) (S)-4-Amino-5-oxopentanoate <=> 5-Aminolevulinate. Reaction R02272 (hemL2, hemL1), as in step 2 of module M00926.
3) 5-Aminolevulinate <=> Porphobilinogen. Reaction R00036 (hemB), as in step 3 of module M00926.
4) Porphobilinogen <=> Hydroxymethylbilane. Reaction R00084 (hemC), as in step 4 of module M00926.
5) Hydroxymethylbilane <=> Uroporphyrinogen III. Reaction R03165 (hemD), as in step 5 of module M00926.
6) Uroporphyrinogen III <=> Precorrin 2. 2 S-Adenosyl-L-methionine + Uroporphyrinogen III <=> 2 S-Adenosyl-L-homocysteine + Precorrin 2 (R03194, EC 2.1.1.107). Catalysed by uroporphyrin-III C-methyltransferase: cobA (SPSE_0397).
7) Precorrin 2 <=> Sirohydrochlorin. Precorrin 2 + NAD+ <=> Sirohydrochlorin + NADH + H+ (R03947, EC 1.3.1.76). Catalysed by precorrin-2 dehydrogenase: SPSE_0394.
8) Sirohydrochlorin <=> Siroheme. Reaction R02864. No gene is listed for this step.

[De novo pyrimidine biosynthesis, glutamine (+ PRPP) => UMP (module M00051, partly present)]
1) L-Glutamine <=> Carbamoyl phosphate. 2 ATP + L-Glutamine + HCO3- + H2O <=> 2 ADP + Orthophosphate + L-Glutamate + Carbamoyl phosphate (R00575, EC 6.3.5.5). Catalysed by carbamoyl-phosphate synthase large subunit: carB (SPSE_1599); carbamoyl-phosphate synthase small subunit: carA (SPSE_1600).
2) Carbamoyl phosphate <=> N-Carbamoyl-L-aspartate. Carbamoyl phosphate + L-Aspartate <=> Orthophosphate + N-Carbamoyl-L-aspartate (R01397, EC 2.1.3.2). Catalysed by aspartate carbamoyltransferase catalytic subunit: pyrB (SPSE_1602).
3) N-Carbamoyl-L-aspartate <=> (S)-Dihydroorotate. (S)-Dihydroorotate + H2O <=> N-Carbamoyl-L-aspartate (R01993, EC 3.5.2.3). Catalysed by dihydroorotase: pyrC (SPSE_1601).
4) (S)-Dihydroorotate <=> Orotate. (S)-Dihydroorotate + NAD+ <=> Orotate + H+ + NADH (R01869, EC 1.3.1.14). Catalysed by dihydroorotate dehydrogenase electron transfer subunit: pyrK (SPSE_1598); dihydroorotate dehydrogenase (NAD+) catalytic subunit: pyrD (SPSE_1597).
5) Orotate + 5-Phospho-alpha-D-ribose 1-diphosphate <=> Orotidine 5'-phosphate. Orotidine 5'-phosphate + Diphosphate <=> Orotate + 5-Phospho-alpha-D-ribose 1-diphosphate (R01870, EC 2.4.2.10). Catalysed by orotate phosphoribosyltransferase: pyrE (SPSE_1595).
6) Orotidine 5'-phosphate <=> UMP. Orotidine 5'-phosphate <=> UMP + CO2 (R00965, EC 4.1.1.23). Catalysed by orotidine-5'-phosphate decarboxylase: pyrF (SPSE_1596).

[Methylcitrate cycle (module M00982, partly present)]
1) Oxaloacetate + Propanoyl-CoA <=> 2-Methylcitrate. 2-Methylcitrate + CoA <=> Propanoyl-CoA + Oxaloacetate + H2O (R00931, EC 2.3.3.5). Catalysed by 2-methylcitrate synthase: gltA.
2) 2-Methylcitrate <=> 2-Methyl-trans-aconitate. Reaction R11263. No gene is listed for this step.
3) 2-Methyl-trans-aconitate <=> (Z)-But-2-ene-1,2,3-tricarboxylate. Reaction R11264. No gene is listed for this step.
4) (Z)-But-2-ene-1,2,3-tricarboxylate <=> (2S,3R)-3-Hydroxybutane-1,2,3-tricarboxylate. (2S,3R)-3-Hydroxybutane-1,2,3-tricarboxylate <=> (Z)-But-2-ene-1,2,3-tricarboxylate + H2O (R04425, EC 4.2.1.99). Catalysed by aconitate hydratase A / 2-methylisocitrate dehydratase: acnA.
5) (2S,3R)-3-Hydroxybutane-1,2,3-tricarboxylate <=> Succinate. Reaction R00409. No gene is listed for this step.
6) Succinate <=> Fumarate. Reaction R02164 (sdhA, sdhB, sdhC), as in step 8 of module M00009.
7) Fumarate <=> (S)-Malate. Reaction R01082 (fumC), as in step 9 of module M00009.
8) (S)-Malate <=> Oxaloacetate. Reaction R00342 (mdh), as in step 10 of module M00009. Alternatively: Reaction R00361 (mqo2, mqo1), as in step 10 of module M00009.

[Pyrimidine deoxyribonucleotide biosynthesis, UDP => dTTP (module M00938, partly present)]
1) UDP <=> dUDP. Reaction R02018 (nrdE, nrdF), as in step 7 of module M00053.
2) dUDP <=> dUTP. Reaction R02331 (ndk), as in step 8 of module M00053.
3) dUTP <=> dUMP. Reaction R02100. No gene is listed for this step.
4) dUMP <=> dTMP. dUMP + 5,10-Methylenetetrahydrofolate <=> Dihydrofolate + dTMP (R02101, EC 2.1.1.45). Catalysed by thymidylate synthase: thyA (SPSE_1359).
5) dTMP <=> dTDP. ATP + dTMP <=> ADP + dTDP (R02094, EC 2.7.4.9). Catalysed by dTMP kinase: tmk (SPSE_2329).
6) dTDP <=> dTTP. ATP + dTDP <=> ADP + dTTP (R02093, EC 2.7.4.6). Catalysed by nucleoside-diphosphate kinase: ndk.

[Phenylalanine biosynthesis, chorismate => phenylpyruvate => phenylalanine (module M00024, partly present)]
1) Chorismate <=> Prephenate (R01715, EC 5.4.99.5). Catalysed by chorismate mutase: SPSE_1149; 3-deoxy-7-phosphoheptulonate synthase / chorismate mutase: SPSE_1056.
2) Prephenate <=> Phenylpyruvate. Prephenate <=> Phenylpyruvate + H2O + CO2 (R01373, EC 4.2.1.51). Catalysed by prephenate dehydratase: pheA (SPSE_0827).
